Riboflavin metabolism in Ruminococcus sp. 37 24 & sp. 2789STDY5834934 (metagenomic species pangenome msp_0286)
Subsystem of Gut microbiome atlas model msp_0286, a genome-scale metabolic model of Ruminococcus sp. 37 24 & sp. 2789STDY5834934 (metagenomic species pangenome msp_0286). It holds 10 reactions.
The model file names no subsystems; reactions are grouped by the subsystem or pathway that their identifiers have in BiGG, VMH, KEGG or MetaCyc, so a group may be only a fragment of its pathway.

1. GTP 7,8-8,9-dihydrolase (pyrophosphate-forming), EC 3.5.4.25
   3 H2O + GTP => PPi + Formate + H+ + 2,5-Diamino-6-(5'-phosphoribosylamino)-4-pyrimidineone  (cytosol)

2. 2,5-Diamino-6-hydroxy-4-(5-phosphoribosylamino)-pyrimidine, EC 3.5.4.26
   H2O + H+ + 2,5-Diamino-6-(5'-phosphoribosylamino)-4-pyrimidineone => NH3 + 5-Amino-6--5-phosphoribosylaminouracil  (cytosol)

3. 5-amino-6-(5-phosphoribitylamino)uracil:NADP+ 1'-oxidoreductase, EC 1.1.1.193
   NADPH + H+ + 5-Amino-6--5-phosphoribosylaminouracil => NADP + 5-Amino-6--5-phosphoribitylaminouracil  (cytosol)

4. pyrimidine phosphatase, EC 3.1.3.-
   H2O + 5-Amino-6--5-phosphoribitylaminouracil => Phosphate + H+ + 4--1-D-Ribitylamino-5-aminouracil  (cytosol)

5. 6,7-Dimethyl-8-(1-D-ribityl)lumazine:6,7-dimethyl-8-(1-D-ribityl), EC 2.5.1.9
   4--1-D-Ribitylamino-5-aminouracil + 3-4-dihydroxy-2-butanone4-phosphate <=> 2 H2O + Phosphate + H+ + 6-7-Dimethyl-8--1-D-ribityllumazine  (cytosol)

6. 6,7-Dimethyl-8-(1-D-ribityl)lumazine:6,7-dimethyl-8-(1-D-ribityl), EC 2.5.1.9
   2 6-7-Dimethyl-8--1-D-ribityllumazine => Riboflavin + 4--1-D-Ribitylamino-5-aminouracil  (cytosol)

7. ATP:riboflavin 5'-phosphotransferase, EC 2.7.1.26
   ATP + Riboflavin => ADP + FMN  (cytosol)

8. ATP:FMN adenylyltransferase, EC 2.7.7.2
   ATP + FMN => PPi + FAD  (cytosol)

9. Riboflavin-5-phosphate phosphohydrolase (acid optimum), EC 3.1.3.2
   H2O + FMN => Phosphate + H+ + Riboflavin  (cytosol)

10. 3,4-Dihydroxy-2-butanone 4-phosphate synthase, EC 4.1.99.12
   D-Ribulose5-phosphate => Formate + H+ + 3-4-dihydroxy-2-butanone4-phosphate  (cytosol)